De Novo Triacylglycerol Biosynthesis TG(i-21:0/13:0/a-17:0) (SMP0040781, PW041685)

Organism: Homo sapiens
Category: Metabolite Pathway / Metabolic

Description:
A triglyceride (TG, triacylglycerol, TAG, or triacylglyceride) is an ester derived from glycerol and three fatty acids. Triglycerides are the main constituents of body fat in humans and other animals, as well as vegetable fat. They are also present in the blood to enable the bidirectional transference of adipose fat and blood glucose from the liver, and are a major component of human skin oils. (Wikipedia) De novo biosynthesis of triglycerides is also known as the phosphatidic acid pathway, and it is mainly associated with the liver and adipose tissue. All membrane-localized enzymes are coloured dark green in the image. First, dihydroxyacetone phosphate (or glycerone phosphate) from glycolysis is used by the cytosolic enzyme glycerol-3-phosphate dehydrogenase [NAD(+)] to synthesize sn-glycerol 3-phosphate. Second, the mitochondrial outer membrane enzyme glycerol-3-phosphate acyltransferase esterifies an acyl-group to the sn-1 position of sn-glycerol 3-phosphate to form 1-acyl-sn-glycerol 3-phosphate (lysophosphatidic acid or LPA). The next three steps are localized to the endoplasmic reticulum membrane. The enzyme 1-acyl-sn-glycerol-3-phosphate acyltransferase converts LPA into phosphatidic acid (1,2-diacyl-sn-glycerol 3-phosphate) by esterifying an acyl-group to the sn-2 position of the glycerol backbone. Next, magnesium-dependent phosphatidate phosphatase catalyzes the conversion of phosphatidic acid into diacylglycerol. Last, the enzyme diacylglycerol O-acyltransferase synthesizes triacylglycerol from diacylglycerol and a fatty acyl-CoA.

Proteins:
Glycerol-3-phosphate acyltransferase 1, mitochondrial (GPAM, Q9HCL2); Glycerol-3-phosphate dehydrogenase [NAD(+)], cytoplasmic (GPD1, P21695); 1-acyl-sn-glycerol-3-phosphate acyltransferase alpha (AGPAT1, Q99943); Diacylglycerol O-acyltransferase 1 (DGAT1, O75907); Phosphatidate phosphatase LPIN1 (LPIN1, Q14693)

Metabolites:
Anteisoheptadecanoyl-CoA; Coenzyme A; DG(i-21:0/13:0/0:0); Dihydroxyacetone phosphate; Glycerol 3-phosphate; Hydrogen Ion; Isoheneicosanoyl-CoA; LPA(i-21:0/0:0); NAD; NADH; PA(i-21:0/13:0); Phosphate; TG(i-21:0/13:0/a-17:0); Tridecanoyl-CoA; Water

Reactions and transport:
1. NADH + Dihydroxyacetone phosphate + Hydrogen Ion => NAD + Glycerol 3-phosphate; catalyst: Glycerol-3-phosphate dehydrogenase [NAD(+)], cytoplasmic (GPD1)
2. Isoheneicosanoyl-CoA + Glycerol 3-phosphate => Coenzyme A + LPA(i-21:0/0:0); catalyst: Glycerol-3-phosphate acyltransferase 1, mitochondrial (GPAM)
3. LPA(i-21:0/0:0) + Tridecanoyl-CoA => Coenzyme A + PA(i-21:0/13:0); catalyst: 1-acyl-sn-glycerol-3-phosphate acyltransferase alpha (AGPAT1)
4. Water + PA(i-21:0/13:0) => DG(i-21:0/13:0/0:0) + Phosphate; catalyst: Phosphatidate phosphatase LPIN1 (LPIN1)
5. DG(i-21:0/13:0/0:0) + Anteisoheptadecanoyl-CoA => Coenzyme A + TG(i-21:0/13:0/a-17:0); catalyst: Diacylglycerol O-acyltransferase 1 (DGAT1)

Linked pathways:
Glycolysis via Dihydroxyacetone phosphate

References:
PMID 18238778, PMID 21873652, PMID 16214399, PMID 8944226, PMID 24549054, PMID 7772607, PMID 14702039, PMID 17974005